One subsystem of AGORA2 Myroides odoratimimus CCUG 3837, a genome-scale metabolic model of Myroides odoratimimus CCUG 3837, version 2.01: 8 reactions and 7 genes.
Reactions are grouped by the subsystem they have in other AGORA2 strains.

1. Cytosine Deaminase, EC 3.5.4.1
   cytosine + Water + proton -> Ammonium + uracil  (cytoplasm)
   Genes: HMPREF9711_RS05570

2. Cytidine Deaminase, EC 3.5.4.5
   Cytidine + Water + proton -> Ammonium + Uridine  (cytoplasm)
   Genes: HMPREF9711_RS01640 or HMPREF9711_RS17415

3. DCMP Deaminase, EC 3.5.4.12
   dCMP + Water + proton <-> dUMP + Ammonium  (cytoplasm)
   Genes: HMPREF9711_RS09430

4. 5-Nucleotidase (dUMP), EC 3.1.3.5, 3.1.3.89
   dUMP + Water -> Deoxyuridine + hydrogenphosphate  (cytoplasm)
   Genes: HMPREF9711_RS10295

5. Deoxycytidine Deaminase, EC 3.5.4.5
   Deoxycytidine + Water + proton -> Deoxyuridine + Ammonium  (cytoplasm)
   Genes: HMPREF9711_RS17415 or HMPREF9711_RS01640

6. DUTP Diphosphatase, EC 3.6.1.-, 3.6.1.23, 3.6.1.9
   dUTP + Water -> dUMP + proton + Diphosphate  (cytoplasm)
   Genes: HMPREF9711_RS07965

7. 5-Methylcytosine aminohydrolase, EC 3.5.4.1
   5-Methylcytosine + Water + proton -> Ammonium + Thymine  (cytoplasm)
   Genes: HMPREF9711_RS05570

8. P1,P4-Bis(5-nucleosyl)-tetraphosphate nucleotidohydrolase, EC 3.6.1.17
   Water + P1,P4-Bis(5-uridyl) tetraphosphate; UppppU <-> 2 proton + UMP + UTP  (cytoplasm)
   Genes: HMPREF9711_RS12190

Subsystem: Pyrimidine catabolism